Exchange and demand reactions in Saccharomyces cerevisiae S288C
Subsystem of S. cerevisiae iND750 (saragcorreia/consensus_tsmm), a genome-scale metabolic model of Saccharomyces cerevisiae S288C. It holds 116 reactions.

Boundary reactions, extraorganism, leaves the system: 1,3-beta-D-Glucan; 4-Aminobutanoate; 5-Amino-4-oxopentanoate; 8-Amino-7-oxononanoate; L-Arabinitol; Acetate; Acetaldehyde; Adenine; Adenosine; 2-Oxoglutarate; L-Alanine; Allantoin; Allantoate; S-Adenosyl-L-methionine; D-Arabinose; L-Arabinose; L-Arginine; L-Asparagine; L-Aspartate; Biotin; Choline; Citrate; CO2; L-Carnitine; Cytosine; L-Cysteine; Cytidine; Deoxyadenosine; 7,8-Diaminononanoate; Deoxycytidine; Deoxyguanosine; Deoxyinosine; dTTP; Deoxyuridine; Ergosterol; Ethanol; FMN; Formate; D-Fructose; Fumarate; D-Galactose; D-Glucosamine 6-phosphate; Glycolaldehyde; D-Glucose; L-Glutamine; L-Glutamate; Glycine; Glycerol; Guanosine; Oxidized glutathione; Guanine; H+; Hexadecanoate (n-C16:0); Hexadecenoate (n-C16:1); L-Histidine; Hypoxanthine; L-Isoleucine; myo-Inositol; Inosine; potassium; L-Lactate; L-Leucine; L-Lysine; L-Malate; Maltose; D-Mannose; Melibiose; L-Methionine; S-Methyl-L-methionine; Sodium; NMN; octadecanoate (n-C18:0); octadecenoate (n-C18:1); octadecadienoate (n-C18:2); Ornithine; Adenosine 3',5'-bisphosphate; peptide; L-Phenylalanine; (R)-Pantothenate; L-Proline; Putrescine; Pyruvate; D-Ribose; Riboflavin; D-Sorbitol; L-Sorbitol; L-Serine; Spermidine; Spermine; L-Sorbose; Succinate; Sucrose; Thiamin; Thiamin monophosphate; Thiamine diphosphate; L-Threonine; Thymine; Thymidine; Trehalose; L-Tryptophan; tetradecanoate (n-C14:0); L-Tyrosine; Uracil; Urea; Uridine; L-Valine; Xanthine; Xanthosine; D-Xylose; Xylitol; zymosterol.

Boundary reactions, extraorganism, both ways: H2O; Ammonium; O2; Phosphate; Sulfate.